45067.5 (emmamglass/PATHGENN): Selenocompound metabolism
Organism: Legionella lansingensis
6 reactions and 17 genes.
The model file names no subsystems; reactions are grouped by the subsystem or pathway that their identifiers have in BiGG, VMH, KEGG or MetaCyc, so a group may be only a fragment of its pathway.
Identifiers like rpa:RPA0753 are KEGG genes, often of other species, which seem to stand in for this genome's matching genes.

- Selenate + ATP ⇌ PPi + Adenylylselenate in the cytosol. ATP:selenate adenylyltransferase (EC 2.7.7.4), encoded by rpa:RPA0753 or brk:CWS35_01960 or arac:E0W69_020030 or gao:A2G06_08380 or nde:NIDE0411 or acry:AC20117_02190.
- Selenite + 3 NADPH + 4 H+ ⇌ 3 H2O + 3 NADP + Selenide in the cytosol. Hydrogen selenide:NADP+ oxidoreductase (EC 1.8.1.-, 1.8.1.9), encoded by hdl:HALDL1_09755 or llg:44548918_00779 or ipo:Ilyop_2474 or tfa:BW733_11380 or mcb:Mycch_3965 or tna:CTN_1706.
- Methylselenic acid + 2 NADPH + 3 H+ ⇌ Methaneselenol + 2 H2O + 2 NADP in the cytosol. methaneselenol:NADP+ oxidoreductase (EC 1.8.1.9), encoded by hdl:HALDL1_09755 or llg:44548918_00779 or ipo:Ilyop_2474 or tfa:BW733_11380 or mcb:Mycch_3965 or tna:CTN_1706.
- Se-Methylselenocysteine + H2O ⇌ NH3 + Pyruvate + Methaneselenol in the cytosol. Se-methyl-L-selenocysteine methaneselenol-lyase (deaminating; pyruvate-forming) (EC 4.4.1.16), encoded by llg:44548918_00921.
- Selenomethionine + H2O ⇌ Methaneselenol + NH3 + 2-Oxobutyrate in the cytosol. Selenomethionine methanethiol-lyase (deaminating) (EC 4.4.1.1, 4.4.1.11), encoded by llg:44548918_00921.
- 5-Methyltetrahydropteroyltri-L-glutamate + Selenohomocysteine ⇌ Selenomethionine + Tetrahydropteroyltri-L-glutamate in the cytosol. 5-methyltetrahydropteroyltri-L-glutamate:L-selenohomocysteine Se-methyltransferase (EC 2.1.1.13, 2.1.1.14), encoded by gry:D7I44_01340 or fco:FCOL_03960 or llg:44548918_00657 or daa:AKL17_2636.

Genes: rpa:RPA0753, brk:CWS35_01960, arac:E0W69_020030, gao:A2G06_08380, nde:NIDE0411, acry:AC20117_02190, hdl:HALDL1_09755, llg:44548918_00779, ipo:Ilyop_2474, tfa:BW733_11380, mcb:Mycch_3965, tna:CTN_1706, gry:D7I44_01340, fco:FCOL_03960, llg:44548918_00657, daa:AKL17_2636, llg:44548918_00921